Cardiolipin Biosynthesis CL(18:2(9Z,12Z)/18:1(9Z)/16:0/20:4(5Z,8Z,11Z,14Z)) (SMP0657308)

Organism: Rattus norvegicus
Category: Metabolite Pathway / Metabolic
Propagated by homology from SMP0217407

Summary
Cardiolipin (CL) is an important component of the inner mitochondrial membrane where it constitutes about 20% of the total lipid composition. It is essential for the optimal function of numerous enzymes that are involved in mitochondrial energy metabolism (Wikipedia). Cardiolipin biosynthesis occurs mainly in the mitochondria, but there also exists an alternative synthesis route for CDP-diacylglycerol that takes place in the endoplasmic reticulum. This second route may supplement this pathway. All membrane-localized enzymes are coloured dark green in the image. First, dihydroxyacetone phosphate (or glycerone phosphate) from glycolysis is used by the cytosolic enzyme glycerol-3-phosphate dehydrogenase [NAD(+)] to synthesize sn-glycerol 3-phosphate. Second, the mitochondrial outer membrane enzyme glycerol-3-phosphate acyltransferase esterifies an acyl-group to the sn-1 position of sn-glycerol 3-phosphate to form 1-acyl-sn-glycerol 3-phosphate (lysophosphatidic acid or LPA). Third, the enzyme 1-acyl-sn-glycerol-3-phosphate acyltransferase converts LPA into phosphatidic acid (PA or 1,2-diacyl-sn-glycerol 3-phosphate) by esterifying an acyl-group to the sn-2 position of the glycerol backbone. PA is then transferred to the inner mitochondrial membrane to continue cardiolipin synthesis. Fourth, magnesium-dependent phosphatidate cytidylyltransferase catalyzes the conversion of PA into CDP-diacylglycerol. Fifth, CDP-diacylglycerol--glycerol-3-phosphate 3-phosphatidyltransferase synthesizes phosphatidylglycerophosphate (PGP). Sixth, phosphatidylglycerophosphatase and protein-tyrosine phosphatase dephosphorylates PGP to form phosphatidylglycerol (PG). Last, cardiolipin synthase catalyzes the synthesis of cardiolipin by transferring a phosphatidyl group from a second CDP-diacylglycerol to PG. It requires a divalent metal cation cofactor.

References
PMID 15057822, PMID 22673903, PMID 15489334, PMID 15632090